A KEGG organism pathway
Organism: Xanthomonas oryzae pv. oryzae PXO99A (Prokaryotes > Bacteria > other Gammaproteobacteria > Xanthomonas)
Genes are placed on KEGG's reference pathway by orthology. The organism may not use every step.

Reaction sequence 1 (genes listed for only part of it):
Step 1: UDP-N-acetyl-alpha-D-glucosamine => UDP-3-O-(3-hydroxytetradecanoyl)-N-acetylglucosamine. (3R)-3-Hydroxytetradecanoyl-[acyl-carrier protein] + UDP-N-acetyl-alpha-D-glucosamine <=> Acyl-carrier protein + UDP-3-O-(3-hydroxytetradecanoyl)-N-acetylglucosamine (R04567, EC 2.3.1.129). Catalysed by UDP-N-acetylglucosamine acyltransferase: lpxA (PXO_01117).
Step 2: UDP-3-O-(3-hydroxytetradecanoyl)-N-acetylglucosamine => UDP-3-O-(3-hydroxytetradecanoyl)-D-glucosamine. UDP-3-O-(3-hydroxytetradecanoyl)-N-acetylglucosamine + H2O <=> UDP-3-O-(3-hydroxytetradecanoyl)-D-glucosamine + Acetate (R04587, EC 3.5.1.108). Catalysed by UDP-3-O-[3-hydroxymyristoyl] N-acetylglucosamine deacetylase: lpxC (PXO_04361).
Step 3: UDP-3-O-(3-hydroxytetradecanoyl)-D-glucosamine => UDP-2,3-bis(3-hydroxytetradecanoyl)glucosamine. UDP-3-O-(3-hydroxytetradecanoyl)-D-glucosamine + (3R)-3-Hydroxytetradecanoyl-[acyl-carrier protein] <=> UDP-2,3-bis(3-hydroxytetradecanoyl)glucosamine + Acyl-carrier protein (R04550, EC 2.3.1.191). Catalysed by UDP-3-O-[3-hydroxymyristoyl] glucosamine N-acyltransferase: lpxD (PXO_01119).
Step 4: UDP-2,3-bis(3-hydroxytetradecanoyl)glucosamine => Lipid X. UDP-2,3-bis(3-hydroxytetradecanoyl)glucosamine + H2O <=> UMP + Lipid X (R04549, EC 3.6.1.54). Catalysed by UDP-2,3-diacylglucosamine hydrolase: lpxH (PXO_02499).
Step 5: UDP-2,3-bis(3-hydroxytetradecanoyl)glucosamine + Lipid X => Lipid A disaccharide. UDP-2,3-bis(3-hydroxytetradecanoyl)glucosamine + Lipid X <=> UDP + Lipid A disaccharide (R04606, EC 2.4.1.182). Catalysed by lipid-A-disaccharide synthase: lpxB (PXO_01116).
Step 6: Lipid A disaccharide => 2,3,2'3'-Tetrakis(3-hydroxytetradecanoyl)-D-glucosaminyl-1,6-beta-D-glucosamine 1,4'-bisphosphate. ATP + Lipid A disaccharide <=> ADP + 2,3,2'3'-Tetrakis(3-hydroxytetradecanoyl)-D-glucosaminyl-1,6-beta-D-glucosamine 1,4'-bisphosphate (R04657, EC 2.7.1.130). Catalysed by tetraacyldisaccharide 4'-kinase: lpxK (PXO_00587).
Step 7: 2,3,2'3'-Tetrakis(3-hydroxytetradecanoyl)-D-glucosaminyl-1,6-beta-D-glucosamine 1,4'-bisphosphate => 3-Deoxy-D-manno-octulosonyl-lipid IV(A). 2,3,2'3'-Tetrakis(3-hydroxytetradecanoyl)-D-glucosaminyl-1,6-beta-D-glucosamine 1,4'-bisphosphate + CMP-3-deoxy-D-manno-octulosonate <=> 3-Deoxy-D-manno-octulosonyl-lipid IV(A) + CMP (R04658, EC 2.4.99.12). Catalysed by 3-deoxy-D-manno-octulosonic-acid transferase: PXO_02622.
Step 8: 3-Deoxy-D-manno-octulosonyl-lipid IV(A) => KDO2-lipid IVA. 3-Deoxy-D-manno-octulosonyl-lipid IV(A) + CMP-3-deoxy-D-manno-octulosonate <=> KDO2-lipid IVA + CMP (R05074, EC 2.4.99.13). Catalysed by 3-deoxy-D-manno-octulosonic-acid transferase: PXO_02622.
Step 9: KDO2-lipid IVA => Lauroyl-KDO2-lipid IV(A). Reaction R05146. No gene is listed for this step.
Step 10: Lauroyl-KDO2-lipid IV(A) => KDO2-lipid A. Reaction R05075. No gene is listed for this step.

Further reactions:
- 1-Dephospho-KDO2-lipid A => 1-PEtN-KDO2-lipid A. Phosphatidylethanolamine + 1-Dephospho-KDO2-lipid A <=> Diacylglycerol + 1-PEtN-KDO2-lipid A (R12202, EC 2.7.8.43). Catalysed by lipid A ethanolaminephosphotransferase: PXO_04472.
- 3-Deoxy-D-manno-octulosonyl-lipid IV(A) => 4-O-Phospho-alpha-Kdo-(2->6)-lipid IVA. 3-Deoxy-D-manno-octulosonyl-lipid IV(A) + ATP <=> 4-O-Phospho-alpha-Kdo-(2->6)-lipid IVA + ADP (R09767, EC 2.7.1.166). Catalysed by 3-deoxy-D-manno-octulosonic acid kinase: PXO_02451.
- KDO2-lipid A => KDO2-lipid A 1-(2-aminoethyl diphosphate). Phosphatidylethanolamine + KDO2-lipid A <=> Diacylglycerol + KDO2-lipid A 1-(2-aminoethyl diphosphate) (R11555, EC 2.7.8.43). Catalysed by lipid A ethanolaminephosphotransferase: PXO_04472.
- KDO2-lipid A 1-(2-aminoethyl diphosphate) => KDO2-lipid A 1,4'-bis(2-aminoethyl diphosphate). Phosphatidylethanolamine + KDO2-lipid A 1-(2-aminoethyl diphosphate) <=> Diacylglycerol + KDO2-lipid A 1,4'-bis(2-aminoethyl diphosphate) (R11557, EC 2.7.8.43). Catalysed by lipid A ethanolaminephosphotransferase: PXO_04472.
- KDO2-lipid A => (S)-2-Hydroxymyristate-modified lipid A. KDO2-lipid A + 2-Oxoglutarate + Oxygen <=> (S)-2-Hydroxymyristate-modified lipid A + Succinate + CO2 (R12210, EC 1.14.11.-). Catalysed by beta-hydroxylase: PXO_03631.
- D-Arabinose 5-phosphate => 3-Deoxy-D-manno-octulosonate 8-phosphate. 3-Deoxy-D-manno-octulosonate 8-phosphate + Orthophosphate <=> Phosphoenolpyruvate + D-Arabinose 5-phosphate + H2O (R03254, EC 2.5.1.55). Catalysed by 2-dehydro-3-deoxyphosphooctonate aldolase (KDO 8-P synthase): kdsA (PXO_00173).
- 3-Deoxy-D-manno-octulosonate 8-phosphate => 3-Deoxy-D-manno-octulosonate. 3-Deoxy-D-manno-octulosonate 8-phosphate + H2O <=> 3-Deoxy-D-manno-octulosonate + Orthophosphate (R03350, EC 3.1.3.45). Catalysed by 3-deoxy-D-manno-octulosonate 8-phosphate phosphatase (KDO 8-P phosphatase): yrbI (PXO_02231).
- 3-Deoxy-D-manno-octulosonate => CMP-3-deoxy-D-manno-octulosonate. CTP + 3-Deoxy-D-manno-octulosonate <=> Diphosphate + CMP-3-deoxy-D-manno-octulosonate (R03351, EC 2.7.7.38). Catalysed by 3-deoxy-manno-octulosonate cytidylyltransferase (CMP-KDO synthetase): kdsB (PXO_00585).
- D-Arabinose 5-phosphate <=> D-Ribulose 5-phosphate (R01530, EC 5.3.1.13). Catalysed by arabinose-5-phosphate isomerase: PXO_02232.
- 3-Deoxy-D-manno-octulosonyl-lipid IV(A) + CMP-3-deoxy-D-manno-octulosonate <=> Di[3-deoxy-D-manno-octulosonyl]-lipid IV(A) + CMP (R06285, EC 2.4.99.13). Catalysed by 3-deoxy-D-manno-octulosonic-acid transferase: PXO_02622.

Other genes on the map:
- PXO_02623: lipid
- PXO_04067: lipid
- PXO_04059: O-Antigen Polymerase family [K02847; EC 2.4.99.26]

This pathway is Lipopolysaccharide biosynthesis - Xanthomonas oryzae pv. oryzae PXO99A.
KEGG pathway xop00540
Class: Metabolism > Glycan biosynthesis and metabolism
